Beta oxidation of unsaturated fatty acids (n-9) (peroxisomal) in Homo sapiens
Subsystem of blankName (saracardoso/Metabolic_Models), a genome-scale metabolic model of Homo sapiens. It holds 38 reactions and 9 genes.

reaction | equation | compartment | EC | gene rule | PMID
MAR03326 | hexacosenoyl-CoA + O2 → H2O2 + trans,cis-2,17-hexacosadienoyl-CoA | peroxisome | 1.3.3.6 | ACOX3 or ACOX1 | -
MAR03327 | H2O + trans,cis-2,17-hexacosadienoyl-CoA → 3(S)-hydroxy-hexacosenoyl-CoA | peroxisome | 4.2.1.17 | HADHA and EHHADH and ECI1 and ECI2 | -
MAR03328 | 3(S)-hydroxy-hexacosenoyl-CoA + NAD+ → 3-oxo-hexacosenoyl-CoA + H+ + NADH | peroxisome | 1.1.1.35, 1.1.1.211 | ACAA1 and EHHADH and HSD17B4 | -
MAR03329 | 3-oxo-hexacosenoyl-CoA + CoA → (15Z)-tetracosenoyl-CoA + acetyl-CoA | peroxisome | 2.3.1.16 | ACAA1 and MYO5B | -
MAR03330 | (15Z)-tetracosenoyl-CoA + O2 → H2O2 + trans,cis-2,15-tetracosadienoyl-CoA | peroxisome | 1.3.3.6 | ACOX3 or ACOX1 | -
MAR03331 | H2O + trans,cis-2,15-tetracosadienoyl-CoA → 3(S)-hydroxy-cis-15-tetracosaenoyl-CoA | peroxisome | 4.2.1.17 | HADHA and EHHADH and ECI1 and ECI2 | -
MAR03332 | 3(S)-hydroxy-cis-15-tetracosaenoyl-CoA + NAD+ → 3-oxo-cis-15-tetracosaenoyl-CoA + H+ + NADH | peroxisome | 1.1.1.35, 1.1.1.211 | ACAA1 and EHHADH and HSD17B4 | -
MAR03333 | 3-oxo-cis-15-tetracosaenoyl-CoA + CoA → (13Z)-docosenoyl-CoA + acetyl-CoA | peroxisome | 2.3.1.16 | ACAA1 and MYO5B | -
MAR03334 | (13Z)-docosenoyl-CoA + O2 → H2O2 + trans,cis-2,13-docosadienoyl-CoA | peroxisome | 1.3.3.6 | ACOX3 or ACOX1 | -
MAR03335 | H2O + trans,cis-2,13-docosadienoyl-CoA → 3(S)-hydroxy-13-cis-docosenoyl-CoA | peroxisome | 4.2.1.17 | HADHA and EHHADH and ECI1 and ECI2 | -
MAR03336 | 3(S)-hydroxy-13-cis-docosenoyl-CoA + NAD+ → 3-oxo-13cis-docosenoyl-CoA + H+ + NADH | peroxisome | 1.1.1.35, 1.1.1.211 | ACAA1 and EHHADH and HSD17B4 | -
MAR03337 | 3-oxo-13cis-docosenoyl-CoA + CoA → (11Z)-eicosenoyl-CoA + acetyl-CoA | peroxisome | 2.3.1.16 | ACAA1 and MYO5B | -
MAR03338 | (11Z)-eicosenoyl-CoA + O2 → H2O2 + trans,cis-2,11-eicosadienoyl-CoA | peroxisome | 1.3.3.6 | ACOX3 or ACOX1 | -
MAR03339 | H2O + trans,cis-2,11-eicosadienoyl-CoA → 3(S)-hydroxy-11-cis-eicosenoyl-CoA | peroxisome | 4.2.1.17 | HADHA and EHHADH and ECI1 and ECI2 | -
MAR03340 | 3(S)-hydroxy-11-cis-eicosenoyl-CoA + NAD+ → 3-oxo-11-cis-eicosenoyl-CoA + H+ + NADH | peroxisome | 1.1.1.35, 1.1.1.211 | ACAA1 and EHHADH and HSD17B4 | -
MAR03341 | 3-oxo-11-cis-eicosenoyl-CoA + CoA → acetyl-CoA + oleoyl-CoA | peroxisome | 2.3.1.16 | ACAA1 and MYO5B | -
MAR03342 | O2 + oleoyl-CoA → H2O2 + trans,cis-octadeca-2,9-dienoyl-CoA | peroxisome | 1.3.3.6 | ACOX3 or ACOX1 | -
MAR03343 | H2O + trans,cis-octadeca-2,9-dienoyl-CoA → (S)-3-hydroxyoleyleoyl-CoA | peroxisome | 4.2.1.17 | HADHA and EHHADH and ECI1 and ECI2 | -
MAR03344 | (S)-3-hydroxyoleyleoyl-CoA + NAD+ → 3-oxooleoyl-CoA + H+ + NADH | peroxisome | 1.1.1.35, 1.1.1.211 | ACAA1 and EHHADH and HSD17B4 | -
MAR03345 | 3-oxooleoyl-CoA + CoA → 7-hexadecenoyl-CoA + acetyl-CoA | peroxisome | 2.3.1.16 | ACAA1 and MYO5B | -
MAR03346 | 7-hexadecenoyl-CoA + O2 → H2O2 + trans,cis-hexadeca-2,7-dienoyl-CoA | peroxisome | 1.3.3.6 | ACOX3 or ACOX1 | 1047780, 8973539, 11135616
MAR03347 | H2O + trans,cis-hexadeca-2,7-dienoyl-CoA → (S)-3-hydroxy-7-hexadecenoyl-CoA | peroxisome | 4.2.1.17 | HADHA and EHHADH and ECI1 and ECI2 | 9920399, 10407780, 9568246, 7923814
MAR03348 | (S)-3-hydroxy-7-hexadecenoyl-CoA + NAD+ → 3-oxo-7-hexadecenoyl-CoA + H+ + NADH | peroxisome | 1.1.1.35, 1.1.1.211 | ACAA1 and EHHADH and HSD17B4 | 7923814, 8319713, 11427448, 9920399
MAR03349 | 3-oxo-7-hexadecenoyl-CoA + CoA → 5-tetradecenoyl-CoA + acetyl-CoA | peroxisome | 2.3.1.16 | ACAA1 and MYO5B | 7923814, 9920399, 9568246
MAR03350 | 5-tetradecenoyl-CoA + O2 → H2O2 + trans,cis-myristo-2,5-dienoyl-CoA | peroxisome | 1.3.3.6 | ACOX3 or ACOX1 | 1047780, 8973539, 11135616
MAR03351 | H2O + trans,cis-myristo-2,5-dienoyl-CoA → cis-(3S)-hydroxytetradec-5-enoyl-CoA | peroxisome | 4.2.1.17 | HADHA and EHHADH and ECI1 and ECI2 | 9568246, 7923814, 9920399, 10407780
MAR03352 | cis-(3S)-hydroxytetradec-5-enoyl-CoA + NAD+ → 3-oxomyrist-5-enoyl-CoA + H+ + NADH | peroxisome | 1.1.1.35, 1.1.1.211 | ACAA1 and EHHADH and HSD17B4 | 8319713, 11427448, 9920399, 7923814
MAR03353 | 3-oxomyrist-5-enoyl-CoA + CoA → (3Z)-dodecenoyl-CoA + acetyl-CoA | peroxisome | 2.3.1.16 | ACAA1 and MYO5B | 9920399, 9568246, 7923814
MAR03355 | (2E)-dodecenoyl-CoA ⇌ (3Z)-dodecenoyl-CoA | peroxisome | 5.3.3.8 | HADHA and EHHADH and ECI1 and ECI2 | 8486162
MAR03364 | O2 + palmitoleoyl-CoA → H2O2 + trans,cis-hexadeca-2,9-dienoyl-CoA | peroxisome | 1.3.3.6 | ACOX3 or ACOX1 | 1047780, 8973539, 11135616
MAR03365 | H2O + trans,cis-hexadeca-2,9-dienoyl-CoA → (S)-3-hydroxypalmitoleoyl-CoA | peroxisome | 4.2.1.17 | HADHA and EHHADH and ECI1 and ECI2 | 9920399, 10407780, 9568246, 7923814
MAR03367 | (S)-3-hydroxypalmitoleoyl-CoA + NAD+ → 3-oxopalmitoleoyl-CoA + H+ + NADH | peroxisome | 1.1.1.35, 1.1.1.211 | ACAA1 and EHHADH and HSD17B4 | 7923814, 8319713, 11427448, 9920399
MAR03368 | 3-oxopalmitoleoyl-CoA + CoA → (7Z)-tetradecenoyl-CoA + acetyl-CoA | peroxisome | 2.3.1.16 | ACAA1 and MYO5B | 7923814, 9920399, 9568246
MAR03369 | (7Z)-tetradecenoyl-CoA + O2 → H2O2 + trans,cis-myristo-2,7-dienoyl-CoA | peroxisome | 1.3.3.6 | ACOX3 or ACOX1 | 1047780, 8973539, 11135616
MAR03370 | H2O + trans,cis-myristo-2,7-dienoyl-CoA → cis-(3S)-hydroxytetradec-7-enoyl-CoA | peroxisome | 4.2.1.17 | HADHA and EHHADH and ECI1 and ECI2 | 9568246, 7923814, 9920399, 10407780
MAR03372 | cis-(3S)-hydroxytetradec-7-enoyl-CoA + NAD+ → 3-oxomyrist-7-enoyl-CoA + H+ + NADH | peroxisome | 1.1.1.35, 1.1.1.211 | ACAA1 and EHHADH and HSD17B4 | 8319713, 11427448, 9920399, 7923814
MAR03373 | 3-oxomyrist-7-enoyl-CoA + CoA → (5Z)-dodecenoyl-CoA + acetyl-CoA | peroxisome | 2.3.1.16 | ACAA1 and MYO5B | 9920399, 9568246, 7923814
MAR03375 | (2E)-dodecenoyl-CoA ⇌ (5Z)-dodecenoyl-CoA | peroxisome | 5.3.3.8 | HADHA and EHHADH and ECI1 and ECI2 | -